Biotin metabolism in Yarrowia lipolytica CLIB122
Subsystem of blankName (SysBioChalmers/Yarrowia_Multifactor), a genome-scale metabolic model of Yarrowia lipolytica CLIB122. It holds 6 reactions and 3 genes.

1. 8-amino-7-oxononanoate synthase
   L-alanine + pimeloyl-CoA + 0.826397 prot_standard → 4 H+_p+1 + 8-amino-7-oxononanoate + coenzyme A + carbon dioxide  (cytoplasm)

2. biotin synthase (reversible)
   2 H+_p+1 + biotin + 20.969 prot_Q6C903 → dethiobiotin + polysulphur  (cytoplasm)
   Genes: YALI0D15400g

3. biotin synthase
   dethiobiotin + polysulphur + 0.846603 prot_Q6C903 → 2 H+_p+1 + biotin  (cytoplasm)
   Genes: YALI0D15400g

4. biotin-[acetyl-CoA-carboxylase] ligase
   H+_p+1 + ATP + biotin + 4.15438e-05 prot_Q6C416 → diphosphate + biotinyl-5'-AMP  (cytoplasm)
   Genes: YALI0E30591g

5. dethiobiotin synthase (reversible)
   3 H+_p+1 + ADP + dethiobiotin + phosphate → ATP + 7,8-diaminononanoate + carbon dioxide  (cytoplasm)
   Genes: YALIUNK1

6. dethiobiotin synthase
   ATP + 7,8-diaminononanoate + carbon dioxide → 3 H+_p+1 + ADP + dethiobiotin + phosphate  (cytoplasm)
   Genes: YALIUNK1

Genes: YALI0D15400g, YALI0E30591g, YALIUNK1